One subsystem of AUG15_reduced_model_CF_ZeLa_P2_Bio146 (LewisLabUCSD/iCHO3K), a genome-scale metabolic model of an organism or community that the file does not name: 1278 reactions and 122 genes (part 4 of 7).

567. carnitine fatty-acyl transferase (Dihomo-gamma-linolenyl carnitine)
   CoA + O-dihomo-gamma-linolenyl-L-carnitine -> l-carnitine + dihomo-gamma-linolenyl coenzyme a  (mitochondrion)
   Genes: Cpt2

568. Beta oxidation of fatty acid
   h2o + CoA + NAD+ + FAD + dihomo-gamma-linolenyl coenzyme a -> acetyl-coa + H+ + NADH + FADH2 + gamma-linolenoyl-coa  (mitochondrion)
   Genes: (Acadvl or Acadl) and Hadha and Hadhb

569. acyl-CoA dehydrogenase (n-6,C20:3)
   FAD + dihomo-gamma-linolenyl coenzyme a -> FADH2 + (2E,8Z,11Z,14Z)-icosatetraenoyl-CoA(4-)  (mitochondrion)
   Genes: Acadl or Acadvl or Acad9

570. carnitine O-palmitoyltransferase
   l-carnitine + 4,8 dimethylnonanoyl-coa <-> CoA + 4,8 dimethylnonanoyl carnitine  (cytosol)
   Genes: Cpt1c or Cpt1b or Cpt1a

571. carnitine O-palmitoyltransferase
   l-carnitine + eicosatetranoyl coenzyme a <-> CoA + eicosatetranoyl carnitine  (cytosol)
   Genes: Cpt1c or Cpt1b or Cpt1a

572. transport into the mitochondria (carnitine)
   eicosatetranoyl carnitine [cytosol] -> eicosatetranoyl carnitine [mitochondrion]
   Genes: Slc25a20

573. carnitine fatty-acyl transferase (eicosatetranoyl carnitine)
   CoA + eicosatetranoyl carnitine -> l-carnitine + eicosatetranoyl coenzyme a  (mitochondrion)
   Genes: Cpt2

574. acyl-CoA dehydrogenase (n-3,C20:4)
   FAD + eicosatetranoyl coenzyme a -> FADH2 + eicosa-2e,8z,11z,14z,17z-pentaenoyl-coa  (mitochondrion)
   Genes: Acadvl

575. 3-hydroxyacyl-CoA dehydratase (n-3,C20:4)
   h2o + eicosa-2e,8z,11z,14z,17z-pentaenoyl-coa <-> 3(s)-hydroxy-all-cis-8,11,14,17-eicosatetraenoyl-coa  (mitochondrion)
   Genes: Hadha

576. 3-hydroxyacyl-CoA dehydrogenase (n-3,C20:4)
   NAD+ + 3(s)-hydroxy-all-cis-8,11,14,17-eicosatetraenoyl-coa -> H+ + NADH + 3-oxo-eicosa-8,11,14,17-all-cis-tetraenoyl-coa  (mitochondrion)
   Genes: Hadha

577. acetyl-CoA C-acyltransferase (n-3,C20:4)
   CoA + 3-oxo-eicosa-8,11,14,17-all-cis-tetraenoyl-coa -> acetyl-coa + stearidonyl coenzyme a  (mitochondrion)
   Genes: Acaa2 or Hadhb

578. Beta Oxidation Fatty Acid
   h2o + CoA + NAD+ + FAD + eicosatetranoyl coenzyme a -> acetyl-coa + H+ + NADH + FADH2 + stearidonyl coenzyme a  (mitochondrion)
   Genes: (Acadvl or Acadl) and Hadha and Hadhb

579. Enoyl Coenzyme A Hydratase
   9 h2o + 9 CoA + 9 NAD+ + 5 FAD + eicosatetranoyl coenzyme a -> 10 acetyl-coa + 9 H+ + 9 NADH + 5 FADH2  (mitochondrion)
   Genes: Hsd17b10 or Acadvl or Acadl or Acadm or Echs1 or Hadhb or Acaa2 or Acad9

580. Succ->C4Dcc
   l-carnitine + succinyl coenzyme a <-> CoA + succinyl carnitine  (cytosol)
   Genes: Cpt1a or Cpt1b or Cpt1c

581. carnitine O-palmitoyltransferase
   l-carnitine + hexacosanoyl coa n c260coa c47h82n7o17p3s <-> CoA + hexacosanoyl carnitine  (cytosol)
   Genes: Cpt1c or Cpt1b or Cpt1a

582. transport into the mitochondria (carnitine)
   hexacosanoyl carnitine [cytosol] -> hexacosanoyl carnitine [mitochondrion]
   Genes: Slc25a20

583. carnitine transferase
   CoA + hexacosanoyl carnitine -> l-carnitine + hexacosanoyl-coa (n-c26:0coa)  (mitochondrion)
   Genes: Cpt2

584. Carnitine O-Palmitoyltransferase
   CoA + Vaccenyl carnitine <-> l-carnitine + cis-vaccenoyl CoA  (cytosol)
   Genes: Cpt1a or Cpt1c or Cpt1b

585. Carnitine O-Palmitoyltransferase
   CoA + nonadecanoylcarnitine <-> l-carnitine + nonadecanoyl coenzyme a  (cytosol)
   Genes: Cpt1a or Cpt1c or Cpt1b

586. Long-Chain-Fatty-Acid Coenzyme A Ligase
   atp c10h12n5o13p3 + CoA + nonadecanoic acid <-> amp c10h12n5o7p + diphosphate + nonadecanoyl coenzyme a  (cytosol)
   Genes: Acsl4 or Acsbg1 or Acsl3 or Acsbg2 or Slc27a2 or Acsl1 or Acsl6 or Acsl5

587. Palmitoyl Coenzyme A Hydrolase
   h2o + nonadecanoyl coenzyme a -> H+ + CoA + nonadecanoic acid  (cytosol)
   Genes: LOC100753222 or LOC100753824 or Acot7 or Baat or LOC100756541 or Them5 or Them4 or LOC100772859 or LOC100773433 or LOC118238884

588. Very-Long-Chain 3-Oxoacyl Coenzyme A Synthase
   H+ + malonyl coa c24h33n7o19p3s + nonadecanoyl coenzyme a -> co2 + CoA + 3-oxoheneicosanoyl coenzyme a  (cytosol)
   Genes: Elovl5 or Elovl1 or Elovl4 or Elovl3 or Elovl7 or LOC100763438 or Elovl2

589. Very-Long-Chain 3-Oxoacyl Coenzyme A Reductase
   H+ + NADPH + 3-oxoheneicosanoyl coenzyme a -> NADP+ + 3-hydroxyheneicosanoyl coenzyme a  (cytosol)
   Genes: Hsd17b12

590. Very-Long-Chain (3R)-3-Hydroxyacyl Coenzyme A Dehydratase
   3-hydroxyheneicosanoyl coenzyme a -> h2o + (2e)-heneicosenoyl coenzyme a  (cytosol)
   Genes: Hacd3 or Higd2a or Hacd1 or Hacd4 or Hacd2

591. Very-Long-Chain Enoyl Coenzyme A Reductase
   H+ + NADPH + (2e)-heneicosenoyl coenzyme a -> NADP+ + heneicosanoyl coenzyme a  (cytosol)
   Genes: Tecr or Tecrl

592. Long-Chain-Fatty-Acid Coenzyme A Ligase
   atp c10h12n5o13p3 + CoA + heneicosanoic acid <-> amp c10h12n5o7p + diphosphate + heneicosanoyl coenzyme a  (cytosol)
   Genes: Acsl4 or Acsbg1 or Acsl3 or Acsbg2 or Slc27a2 or Acsl1 or Acsl6 or Acsl5

593. Palmitoyl Coenzyme A Hydrolase
   h2o + heneicosanoyl coenzyme a -> H+ + CoA + heneicosanoic acid  (cytosol)
   Genes: LOC100753222 or LOC100753824 or Acot7 or Baat or LOC100756541 or Them5 or Them4 or LOC100772859 or LOC100773433 or LOC118238884

594. Carnitine O-Palmitoyltransferase
   CoA + heneicosanoylcarnitine <-> l-carnitine + heneicosanoyl coenzyme a  (cytosol)
   Genes: Cpt1a or Cpt1c or Cpt1b

595. Carnitine O-Palmitoyltransferase
   l-carnitine + 13z-eicosenoyl coenzyme a <-> CoA + eicosenoylcarnitine(7)  (cytosol)
   Genes: Cpt1a or Cpt1c or Cpt1b

596. Carnitine O-Palmitoyltransferase
   l-carnitine + 11-cis-eicosenoyl-coa <-> CoA + eicosenoylcarnitine(9)  (cytosol)
   Genes: Cpt1a or Cpt1c or Cpt1b

597. Carnitine O-Palmitoyltransferase
   l-carnitine + 8z,11z-eicosadienoyl coenzyme a <-> CoA + 8z,11z-eicosadienoylcarnitine  (cytosol)
   Genes: Cpt1a or Cpt1c or Cpt1b

598. Carnitine O-Palmitoyltransferase
   l-carnitine + 5z,8z,11z-eicosatrienoyl coenzyme a <-> CoA + 5z,8z,11z-eicosatrienoylcarnitine  (cytosol)
   Genes: Cpt1a or Cpt1c or Cpt1b

599. Carnitine O-Palmitoyltransferase
   CoA + docosanoylcarnitine <-> l-carnitine + docosanoyl coenzyme a  (cytosol)
   Genes: Cpt1a or Cpt1c or Cpt1b

600. Carnitine O-Palmitoyltransferase
   l-carnitine + Docosenoyl-CoA <-> CoA + docosenoylcarnitine  (cytosol)
   Genes: Cpt1a or Cpt1c or Cpt1b

601. Carnitine O-Palmitoyltransferase
   CoA + octadecatrienoylcarnitine <-> l-carnitine + (9Z,12Z,15Z-Octadecatrienoyl) coenzyme A  (cytosol)
   Genes: Cpt1a or Cpt1c or Cpt1b

602. Carnitine O-Palmitoyltransferase
   l-carnitine + 11z,14z,17z-eicosatrienoyl coenzyme a <-> CoA + 11z,14z,17z-eicosatrienoylcarnitine  (cytosol)
   Genes: Cpt1a or Cpt1c or Cpt1b

603. Carnitine O-Palmitoyltransferase
   l-carnitine + 13z,16z,19z-docosatrienoyl coenzyme a <-> CoA + 13z,16z,19z-docosatrienoylcarnitine  (cytosol)
   Genes: Cpt1a or Cpt1c or Cpt1b

604. Carnitine O-Palmitoyltransferase
   l-carnitine + all-cis-10,13,16,19-docosatetraenoyl-coa <-> CoA + 10z,13z,16z,19z-docosatetraenoylcarnitine  (cytosol)
   Genes: Cpt1a or Cpt1c or Cpt1b

605. Carnitine O-Palmitoyltransferase
   l-carnitine + cis,cis,cis-10,13,16-docosatrienoyl-coa <-> CoA + 10z,13z,16z-docosatrienoylcarnitine  (cytosol)
   Genes: Cpt1a or Cpt1c or Cpt1b

606. carnitine fatty-acyl transferase
   l-carnitine + heptadecanoyl coa <-> CoA + heptadecanoyl carnitine  (cytosol)
   Genes: Cpt1c or Cpt1b or Cpt1a

607. heptadecanoate transport into the mitochondria
   heptadecanoyl carnitine [cytosol] -> heptadecanoyl carnitine [mitochondrion]
   Genes: Slc25a20

608. heptadecanoate transport into the mitochondria
   CoA + heptadecanoyl carnitine -> l-carnitine + heptadecanoyl coa  (mitochondrion)
   Genes: Cpt2

609. acyl-CoA dehydrogenase (n-C17:0)
   FAD + heptadecanoyl coa -> FADH2 + (2e)-heptadecenoyl-coa  (mitochondrion)
   Genes: Acadm or Acadl or Acadvl or Acad9

610. 3-hydroxyacyl-CoA dehydratase (n-C17:0)
   h2o + (2e)-heptadecenoyl-coa -> 3-hydroxyheptadecanoyl-coa  (mitochondrion)
   Genes: Hadha or Echs1

611. 3-hydroxyacyl-CoA dehydrogenase (n-C17:0)
   NAD+ + 3-hydroxyheptadecanoyl-coa -> H+ + NADH + 3-oxoheptadecanoyl-coa  (mitochondrion)
   Genes: Hsd17b10 or Hadha or Hadh

612. acetyl-CoA C-acyltransferase (n-C17:0)
   CoA + 3-oxoheptadecanoyl-coa -> acetyl-coa + pentadecanoyl coenzyme a  (mitochondrion)
   Genes: Acaa2 or Hadhb

613. acyl-CoA dehydrogenase (n-C15:0)
   FAD + pentadecanoyl coenzyme a -> FADH2 + (2e)-pentadecenoyl coenzyme a  (mitochondrion)
   Genes: Acadm or Acadl or Acadvl or Acad9

614. 3-hydroxyacyl-CoA dehydratase (n-C15:0)
   h2o + (2e)-pentadecenoyl coenzyme a -> 3-hydroxypentadecanoyl coenzyme a  (mitochondrion)
   Genes: Hadha

615. 3-hydroxyacyl-CoA dehydrogenase (n-C15:0)
   NAD+ + 3-hydroxypentadecanoyl coenzyme a -> H+ + NADH + 3-oxoisopentadecanoyl-CoA(4-)  (mitochondrion)
   Genes: Hadha or Hadh

616. acetyl-CoA C-acyltransferase (n-C15:0)
   CoA + 3-oxoisopentadecanoyl-CoA(4-) -> acetyl-coa + tridecanoyl coenzyme a  (mitochondrion)
   Genes: Hadha or Hadhb or Acaa2

617. acyl-CoA dehydrogenase (n-C13:0)
   FAD + tridecanoyl coenzyme a -> FADH2 + (2e)-tridecenoyl-coa  (mitochondrion)
   Genes: Acadm or Acadl or Acadvl or Acad9

618. 3-hydroxyacyl-CoA dehydratase (n-C13:0)
   h2o + (2e)-tridecenoyl-coa -> 3-hydroxytridecanoyl-coa  (mitochondrion)
   Genes: Hadha or Echs1

619. 3-hydroxyacyl-CoA dehydrogenase (n-C13:0)
   NAD+ + 3-hydroxytridecanoyl-coa -> H+ + NADH + 3-oxotridecanoyl-coa  (mitochondrion)
   Genes: Hsd17b10 or Hadha or Hadh

620. acetyl-CoA C-acyltransferase (n-C13:0)
   CoA + 3-oxotridecanoyl-coa -> acetyl-coa + undecanoyl coenzyme a  (mitochondrion)
   Genes: Hadha or Hadhb or Acaa2

621. acyl-CoA dehydrogenase (n-C11:0)
   FAD + undecanoyl coenzyme a -> FADH2 + (2e)-undecenoyl-coa  (mitochondrion)
   Genes: Acadm or Acadl or Acadvl or Acad9

622. 3-hydroxyacyl-CoA dehydratase (n-C11:0)
   h2o + (2e)-undecenoyl-coa -> 3-hydroxyundecanoyl-coa  (mitochondrion)
   Genes: Hadha or Echs1

623. 3-hydroxyacyl-CoA dehydrogenase (n-C11:0)
   NAD+ + 3-hydroxyundecanoyl-coa -> H+ + NADH + 3-oxoundecanoyl-coa  (mitochondrion)
   Genes: Hsd17b10 or Hadha or Hadh

624. acetyl-CoA C-acyltransferase (n-C11:0)
   CoA + 3-oxoundecanoyl-coa -> acetyl-coa + nonanoyl coenzyme a  (mitochondrion)
   Genes: Acaa2 or Hadhb

625. acyl-CoA dehydrogenase (n-C9:0)
   FAD + nonanoyl coenzyme a -> FADH2 + (2e)-nonenoyl-coa  (mitochondrion)
   Genes: Acadm or Acadl or Acadvl or Acad9

626. 3-hydroxyacyl-CoA dehydratase (n-C9:0)
   h2o + (2e)-nonenoyl-coa -> (3R)-hydroxynonanoyl-CoA  (mitochondrion)
   Genes: Hadha

627. 3-hydroxyacyl-CoA dehydrogenase (n-C9:0)
   NAD+ + (3R)-hydroxynonanoyl-CoA -> H+ + NADH + 3-oxononanoyl-coa  (mitochondrion)
   Genes: Hadha or Hadh

628. acetyl-CoA C-acyltransferase (n-C9:0)
   CoA + 3-oxononanoyl-coa -> acetyl-coa + heptanoyl coenzyme a  (mitochondrion)
   Genes: Acaa2 or Hadhb

629. acyl-CoA dehydrogenase (n-C7:0)
   FAD + heptanoyl coenzyme a -> FADH2 + (2e)-heptenoyl-coa  (mitochondrion)
   Genes: Acadm or Acadl or Acadvl or Acad9

630. 3-hydroxyacyl-CoA dehydratase (n-C7:0)
   h2o + (2e)-heptenoyl-coa -> 3-hydroxyheptanoyl-coa  (mitochondrion)
   Genes: Hadha

631. 3-hydroxyacyl-CoA dehydrogenase (n-C7:0)
   NAD+ + 3-hydroxyheptanoyl-coa -> H+ + NADH + 3-oxoheptanoyl-coa  (mitochondrion)
   Genes: Hadha or Hadh

632. acetyl-CoA C-acyltransferase (n-C7:0)
   CoA + 3-oxoheptanoyl-coa -> acetyl-coa + pentanoyl coenzyme a  (mitochondrion)
   Genes: Acaa2 or Hadhb

633. acyl-CoA dehydrogenase (n-C5:0)
   FAD + pentanoyl coenzyme a -> FADH2 + (2e)-pentenoyl-coa  (mitochondrion)
   Genes: Acadm or Acadl or Acadvl or Acad9

634. 3-hydroxyacyl-CoA dehydratase (n-C5:0)
   h2o + (2e)-pentenoyl-coa -> (S)-3-hydroxypentanoyl-CoA  (mitochondrion)
   Genes: Hadha

635. 3-hydroxyacyl-CoA dehydrogenase (n-C5:0)
   NAD+ + (S)-3-hydroxypentanoyl-CoA -> H+ + NADH + 3-oxopentanoyl-coa  (mitochondrion)
   Genes: Hadha or Hadh

636. acetyl-CoA C-acyltransferase (n-C5:0)
   CoA + 3-oxopentanoyl-coa -> acetyl-coa + propanoyl-coa  (mitochondrion)
   Genes: Acaa2 or Hadhb

637. Acetyl Coenzyme A C-Acyltransferase
   CoA + 3-oxo-(2s)-methylisocapryloyl coenzyme a <-> propanoyl-coa + 4-methyl-pentanoyl coenzyme a  (mitochondrion)
   Genes: Scp2

638. RE3186M
   FAD + 4-methyl-pentanoyl coenzyme a <-> FADH2 + 4-methyl-trans-2-pentenoyl coenzyme a  (mitochondrion)
   Genes: Acadm or Acadl or Acadsb or Acad11

639. 3-hydroxyacyl-CoA dehydratase (methyl-pentanoyl-CoA)
   h2o + 4-methyl-trans-2-pentenoyl coenzyme a <-> 3(s)-hydroxy-4-methyl-pentanoyl-coa  (mitochondrion)
   Genes: Hadha

640. 3-hydroxyacyl-CoA dehydrogenase (methyl-pentanoyl-CoA)
   NAD+ + 3(s)-hydroxy-4-methyl-pentanoyl-coa -> H+ + NADH + 3-oxo-4-methyl-pentanoyl-coa  (mitochondrion)
   Genes: Hadha

641. acetyl-CoA C-acyltransferase (methyl-pentanoyl-CoA)
   CoA + 3-oxo-4-methyl-pentanoyl-coa -> acetyl-coa + isobutyryl-coa  (mitochondrion)
   Genes: Acaa2 or Hadhb

642. Enoyl Coenzyme A Hydratase
   h2o + 4-methyl-trans-2-pentenoyl coenzyme a <-> 3(s)-hydroxy-4-methyl-pentanoyl coenzyme a  (mitochondrion)
   Genes: Echs1 or Hadha or Ehhadh

643. 3-Hydroxyacyl Coenzyme A Dehydrogenase
   NAD+ + 3(s)-hydroxy-4-methyl-pentanoyl coenzyme a <-> H+ + NADH + 3-oxo-4-methyl-pentanoyl coenzyme a  (mitochondrion)
   Genes: Hadha or Ehhadh or Hadh or Hsd17b10 or Hadhb

644. Beta oxidation of long chain fatty acid (odd chain)
   h2o + CoA + NAD+ + FAD + heptadecanoyl coa -> acetyl-coa + H+ + NADH + FADH2 + pentadecanoyl coenzyme a  (mitochondrion)
   Genes: (Acadl or Acadvl or Acad9) and Hadha and Hadhb

645. Dehydrogenation of Heptadecanoyl Coa
   FAD + heptadecanoyl coa -> FADH2 + trans-2-heptadecenoyl-CoA(4-)  (mitochondrion)
   Genes: Acadl

646. Hydrolysis of Heptadecenoyl Coa
   h2o + trans-2-heptadecenoyl-CoA(4-) -> CoA + H+ + trans-delta-2-heptadecanoic acid  (mitochondrion)
   Genes: LOC100753522 or Acot7 or LOC100761464 or Acot13

647. carnitine O-palmitoyltransferase
   l-carnitine + Lignoceroyl coenzyme A <-> CoA + Tetracosanoyl-carnitine  (cytosol)
   Genes: Cpt1c or Cpt1b or Cpt1a

648. transport into the mitochondria (carnitine)
   Tetracosanoyl-carnitine [cytosol] -> Tetracosanoyl-carnitine [mitochondrion]
   Genes: Slc25a20

649. transport into the mitochondria (carnitine)
   CoA + Tetracosanoyl-carnitine -> l-carnitine + Lignoceroyl coenzyme A  (mitochondrion)
   Genes: Cpt2

650. RE0579
   h2o + Lignoceroyl coenzyme A <-> CoA + H+ + lignocerate; tetracosanoic acid  (mitochondrion)
   Genes: LOC100772859 or Acot7

651. carnitine O-palmitoyltransferase
   l-carnitine + 6Z,9Z-octadecadienoyl-CoA <-> CoA + linoelaidyl carnitine  (cytosol)
   Genes: Cpt1b or Cpt1a or Cpt1c

652. transport into the mitochondria (carnitine)
   linoelaidyl carnitine [cytosol] -> linoelaidyl carnitine [mitochondrion]
   Genes: Slc25a20

653. carnitine transferase
   CoA + linoelaidyl carnitine -> l-carnitine + 6Z,9Z-octadecadienoyl-CoA  (mitochondrion)
   Genes: Cpt2

654. acyl-CoA dehydrogenase (n-6,C18:2)
   FAD + 6Z,9Z-octadecadienoyl-CoA -> FADH2 + trans,trans,trans-2,9,12-octadecatrienoyl-coa  (mitochondrion)
   Genes: Acadm or Acadl or Acadvl or Acad9

655. 3-hydroxyacyl-CoA dehydratase (n-6,C18:2)
   h2o + trans,trans,trans-2,9,12-octadecatrienoyl-coa -> (3S)-3-Hydroxylinoleoyl-CoA  (mitochondrion)
   Genes: Hadha

656. 3-hydroxyacyl-CoA dehydrogenase (n-6,C18:2)
   NAD+ + (3S)-3-Hydroxylinoleoyl-CoA -> H+ + NADH + 3-oxo-(9E,12E)-octadecadienoyl-CoA  (mitochondrion)
   Genes: Hsd17b10 or Hadha or Hadh

657. acetyl-CoA C-acyltransferase (n-6,C18:2)
   CoA + 3-oxo-(9E,12E)-octadecadienoyl-CoA -> acetyl-coa + trans7,10-hexadecadienoyl coenzyme a  (mitochondrion)
   Genes: Acaa2 or Hadhb

658. acyl-CoA dehydrogenase (n-6,C16:2)
   FAD + trans7,10-hexadecadienoyl coenzyme a -> FADH2 + trans,trans,trans-2,7,10-hexadecatrienoyl-coa  (mitochondrion)
   Genes: Acadm or Acadl or Acadvl or Acad9

659. 3-hydroxyacyl-CoA dehydratase (n-6,C16:2)
   h2o + trans,trans,trans-2,7,10-hexadecatrienoyl-coa -> (S)-3-Hydroxy-7Z,10Z-Hexadecadienoyl-CoA  (mitochondrion)
   Genes: Hadha

660. 3-hydroxyacyl-CoA dehydrogenase (n-6,C16:2)
   NAD+ + (S)-3-Hydroxy-7Z,10Z-Hexadecadienoyl-CoA -> H+ + NADH + 3-Oxo-7Z,10Z-Hexadecadienoyl-CoA  (mitochondrion)
   Genes: Hsd17b10 or Hadha or Hadh

661. acetyl-CoA C-acyltransferase (n-6,C16:2)
   CoA + 3-Oxo-7Z,10Z-Hexadecadienoyl-CoA -> acetyl-coa + trans5,8tetradecadienoyl coenzyme a  (mitochondrion)
   Genes: Acaa2 or Hadhb

662. acyl-CoA dehydrogenase (n-6,C14:2)
   FAD + trans5,8tetradecadienoyl coenzyme a -> FADH2 + trans,trans,trans-2,5,8-tetradecatrienoyl-coa  (mitochondrion)
   Genes: Acadm or Acadl or Acadvl or Acad9

663. 3-hydroxyacyl-CoA dehydratase (n-6,C14:2)
   h2o + trans,trans,trans-2,5,8-tetradecatrienoyl-coa -> (S)-3-hydroxy-(5E,8E)-tetradecadienoyl-CoA  (mitochondrion)
   Genes: Hadha

664. 3-hydroxyacyl-CoA dehydrogenase (n-6,C14:2)
   NAD+ + (S)-3-hydroxy-(5E,8E)-tetradecadienoyl-CoA -> H+ + NADH + (S)-3-hydroxy-(5E,8E)-tetradecadienoyl-CoA  (mitochondrion)
   Genes: Hsd17b10 or Hadha or Hadh

665. acetyl-CoA C-acyltransferase (n-6,C14:2)
   CoA + (S)-3-hydroxy-(5E,8E)-tetradecadienoyl-CoA -> acetyl-coa + trans 3,6 dodecadienoyl coenzyme a  (mitochondrion)
   Genes: Acaa2 or Hadhb

666. Dodecenoyl-CoA isomerase (n-6,C12:2)
   trans 3,6 dodecadienoyl coenzyme a <-> trans 2,6 dodecadienoyl coenzyme a  (mitochondrion)
   Genes: Eci1

667. 3-hydroxyacyl-CoA dehydratase (n-6,C12:1)
   h2o + trans 2,6 dodecadienoyl coenzyme a -> (3s)-3-hydroxydodec-cis-6-enoyl-coa  (mitochondrion)
   Genes: Hadha

668. 3-hydroxyacyl-CoA dehydrogenase (n-6,C18:2)
   NAD+ + (3S)-3-Hydroxylinoleoyl-CoA -> H+ + NADH + 3-oxolinoleoyl-coa; 3-oxo-(9z,12z)-9,12-octadecadienoyl coa  (mitochondrion)
   Genes: Hadha

669. acetyl-CoA C-acyltransferase (n-6,C18:2)
   CoA + 3-oxolinoleoyl-coa; 3-oxo-(9z,12z)-9,12-octadecadienoyl coa -> acetyl-coa + cis,cis-palmito-7,10-dienoyl coenzyme a  (mitochondrion)
   Genes: Acaa2 or Hadhb

670. Beta oxidation of fatty acid
   h2o + CoA + NAD+ + FAD + cis,cis-palmito-7,10-dienoyl coenzyme a -> acetyl-coa + H+ + NADH + FADH2 + cis,cis-myristo-5,8-dienoyl coenzyme a  (mitochondrion)
   Genes: (Acadvl or Acadl) and Hadha and Hadhb

671. acyl-CoA dehydrogenase (n-6,C16:2)
   FAD + cis,cis-palmito-7,10-dienoyl coenzyme a -> FADH2 + trans,cis,cis-2,7,10-hexadecatrienoyl-coa  (mitochondrion)
   Genes: Acadl or Acadvl or Acad9

672. 3-hydroxyacyl-CoA dehydratase (n-6,C16:2)
   h2o + trans,cis,cis-2,7,10-hexadecatrienoyl-coa <-> (3S)-3-Hydroxy-cis,cis-palmito-7,10-dienoyl-CoA  (mitochondrion)
   Genes: Hadha

673. 3-hydroxyacyl-CoA dehydrogenase (n-6,C16:2)
   NAD+ + (3S)-3-Hydroxy-cis,cis-palmito-7,10-dienoyl-CoA -> H+ + NADH + 3-oxo-(7Z,10Z)-hexadecadienoyl-CoA  (mitochondrion)
   Genes: Hadha

674. acetyl-CoA C-acyltransferase (n-6,C16:2)
   CoA + 3-oxo-(7Z,10Z)-hexadecadienoyl-CoA -> acetyl-coa + cis,cis-myristo-5,8-dienoyl coenzyme a  (mitochondrion)
   Genes: Acaa2 or Hadhb

675. Enoyl Coenzyme A Hydratase
   8 h2o + 8 CoA + 8 NAD+ + 6 FAD + 6Z,9Z-octadecadienoyl-CoA -> 9 acetyl-coa + 8 H+ + 8 NADH + 6 FADH2  (mitochondrion)
   Genes: Hsd17b10 or Acadvl or Acadl or Acadm or Echs1 or Hadhb or Acaa2 or Acad9

676. Palmitoyl-CoA:L-carnitine O-palmitoyltransferase Fatty acid metabolism EC:2.3.1.21
   l-carnitine + linoleic coenzyme a <-> CoA + linoleyl carnitine  (cytosol)
   Genes: Cpt1c or Cpt1b or Cpt1a

677. transport into the mitochondria (carnitine)
   linoleyl carnitine [cytosol] -> linoleyl carnitine [mitochondrion]
   Genes: Slc25a20

678. carnitine O-palmitoyltransferase
   l-carnitine + (9Z,12Z,15Z-Octadecatrienoyl) coenzyme A <-> CoA + alpha-linolenyl carnitine  (cytosol)
   Genes: Cpt1c or Cpt1b or Cpt1a

679. transport into the mitochondria (carnitine)
   alpha-linolenyl carnitine [cytosol] -> alpha-linolenyl carnitine [mitochondrion]
   Genes: Slc25a20

680. carnitine transferase
   CoA + alpha-linolenyl carnitine -> l-carnitine + (9Z,12Z,15Z-Octadecatrienoyl) coenzyme A  (mitochondrion)
   Genes: Cpt2

681. 3-hydroxyacyl-CoA dehydratase (n-3,C18:3)
   h2o + (9Z,12Z,15Z-Octadecatrienoyl) coenzyme A <-> (S)-3-hyroxy-(9Z,12Z,15Z)-octadecatrienoyl-CoA  (mitochondrion)
   Genes: Hadha

682. 3-hydroxyacyl-CoA dehydrogenase (n-3,C18:3)
   NAD+ + (S)-3-hyroxy-(9Z,12Z,15Z)-octadecatrienoyl-CoA -> H+ + NADH + 3-oxo-(9Z,12Z,15Z)-octadecatrienoyl-CoA  (mitochondrion)
   Genes: Hadha

683. acetyl-CoA C-acyltransferase (n-3,C18:3)
   CoA + 3-oxo-(9Z,12Z,15Z)-octadecatrienoyl-CoA -> acetyl-coa + (7Z,10Z,13Z)-hexadecatrienoyl-CoA  (mitochondrion)
   Genes: Acaa2 or Hadhb

684. acyl-CoA dehydrogenase (n-3,C16:3)
   FAD + (7Z,10Z,13Z)-hexadecatrienoyl-CoA -> FADH2 + 2,7,10,13-hexadecatetraenoyl coenzyme a  (mitochondrion)
   Genes: Acadl or Acadvl or Acad9

685. 3-hydroxyacyl-CoA dehydratase (n-3,C16:3)
   h2o + 2,7,10,13-hexadecatetraenoyl coenzyme a <-> (S)-3-hydroxy-(7Z,10Z,13Z)-hexadecatrienoyl-CoA  (mitochondrion)
   Genes: Hadha

686. 3-hydroxyacyl-CoA dehydrogenase (n-3,C16:3)
   NAD+ + (S)-3-hydroxy-(7Z,10Z,13Z)-hexadecatrienoyl-CoA -> H+ + NADH + 3-oxo-(7Z,10Z,13Z)-hexadecatrienoyl-CoA  (mitochondrion)
   Genes: Hadha

687. acetyl-CoA C-acyltransferase (n-3,C16:3)
   CoA + 3-oxo-(7Z,10Z,13Z)-hexadecatrienoyl-CoA -> acetyl-coa + cis,cis,cis-5,8,11-tetradecatrienoyl-coa  (mitochondrion)
   Genes: Acaa2 or Hadhb

688. acyl-CoA dehydrogenase (n-3,C14:3)
   FAD + cis,cis,cis-5,8,11-tetradecatrienoyl-coa -> FADH2 + (2Z,5Z,8Z,11Z)-tetradecatetraenoyl-CoA  (mitochondrion)
   Genes: Acadm or Acadl

689. 3-hydroxyacyl-CoA dehydratase (n-3,C14:3)
   h2o + (2Z,5Z,8Z,11Z)-tetradecatetraenoyl-CoA <-> (S)-3-hydroxy-(5Z,8Z,11Z)-tetradecatrienoyl-CoA  (mitochondrion)
   Genes: Hadha

690. 3-hydroxyacyl-CoA dehydrogenase (n-3,C14:3)
   NAD+ + (S)-3-hydroxy-(5Z,8Z,11Z)-tetradecatrienoyl-CoA -> H+ + NADH + 3-oxo-(5Z,8Z,11Z)-tetradecatrienoyl-CoA  (mitochondrion)
   Genes: Hadha

691. acetyl-CoA C-acyltransferase (n-3,C14:3)
   CoA + 3-oxo-(5Z,8Z,11Z)-tetradecatrienoyl-CoA -> acetyl-coa + cis,cis,cis-3,6,9-dodecatrienoyl-coa  (mitochondrion)
   Genes: Acaa2 or Hadhb

692. Dodecenoyl-CoA isomerase (n-3,C12:3)
   cis,cis,cis-3,6,9-dodecatrienoyl-coa <-> (2e,6z,9z)-dodecatrienoyl-coa  (mitochondrion)
   Genes: Eci2 or Eci1

693. 3-hydroxyacyl-CoA dehydratase (n-3,C12:3)
   h2o + (2e,6z,9z)-dodecatrienoyl-coa <-> (S)-3-hydroxy-(6Z,9Z)-dodecadienoyl-CoA  (mitochondrion)
   Genes: Hadha

694. 3-hydroxyacyl-CoA dehydrogenase (n-3,C12:3)
   NAD+ + (S)-3-hydroxy-(6Z,9Z)-dodecadienoyl-CoA -> H+ + NADH + (S)-3-hydroxy-(6Z,9Z)-dodecadienoyl-CoA  (mitochondrion)
   Genes: Hadha

695. acetyl-CoA C-acyltransferase (n-3,C12:3)
   CoA + (S)-3-hydroxy-(6Z,9Z)-dodecadienoyl-CoA -> acetyl-coa + (4z,7z)-decadienoyl-coa  (mitochondrion)
   Genes: Acaa2 or Hadhb

696. acyl-CoA dehydrogenase (n-3,C10:2)
   FAD + (4z,7z)-decadienoyl-coa -> FADH2 + 2-trans-4-cis-7-cis-decatrienoyl-coa  (mitochondrion)
   Genes: Acadl or Acadvl or Acad9

697. 2,4 Dienoyl-CoA reductase (n-3,C10:2)
   H+ + NADPH + 2-trans-4-cis-7-cis-decatrienoyl-coa <-> NADP+ + (3z,7z)-decadienoyl-coa  (mitochondrion)
   Genes: Decr1

698. Dodecenoyl-CoA isomerase (n-3,C10:2)
   2-trans-7-cis-decadienoyl-coa <-> (3z,7z)-decadienoyl-coa  (mitochondrion)
   Genes: Eci2 or Eci1

699. Enoyl Coenzyme A Hydratase
   8 h2o + 8 CoA + 8 NAD+ + 5 FAD + (9Z,12Z,15Z-Octadecatrienoyl) coenzyme A -> 9 acetyl-coa + 8 H+ + 8 NADH + 5 FADH2  (mitochondrion)
   Genes: Hsd17b10 or Acadvl or Acadl or Acadm or Echs1 or Hadhb or Acaa2 or Acad9

700. carnitine O-palmitoyltransferase
   l-carnitine + gamma-linolenoyl-coa <-> CoA + gamma-linolenyl carnitine  (cytosol)
   Genes: Cpt1c or Cpt1b or Cpt1a

701. transport into the mitochondria (carnitine)
   gamma-linolenyl carnitine [cytosol] -> gamma-linolenyl carnitine [mitochondrion]
   Genes: Slc25a20

702. carnitine transferase
   CoA + gamma-linolenyl carnitine -> l-carnitine + gamma-linolenoyl-coa  (mitochondrion)
   Genes: Cpt2

703. carnitine O-palmitoyltransferase
   l-carnitine + nervonyl coenzyme a <-> CoA + nervonyl carnitine; cis-15-tetracosenoyl carnitin 24:1 cis,  (cytosol)
   Genes: Cpt1c or Cpt1b or Cpt1a

704. transport into the mitochondria (carnitine)
   nervonyl carnitine; cis-15-tetracosenoyl carnitin 24:1 cis, [cytosol] -> nervonyl carnitine; cis-15-tetracosenoyl carnitin 24:1 cis, [mitochondrion]
   Genes: Slc25a20

705. carnitine transferase
   CoA + nervonyl carnitine; cis-15-tetracosenoyl carnitin 24:1 cis, -> l-carnitine + nervonyl coa; (z)-tetracos-15-enoyl coa  (mitochondrion)
   Genes: Cpt2

706. transport of 11-octadecenoyl carnitine into the mitochondrial matrix
   l-carnitine + cis-vaccenoyl CoA <-> CoA + 11-octadecenoyl carnitine  (cytosol)
   Genes: Cpt1a or Cpt1b or Cpt1c

707. transport of 11-octadecenoyl carnitine into the mitochondrial matrix
   11-octadecenoyl carnitine [cytosol] <-> 11-octadecenoyl carnitine [mitochondrion]
   Genes: Slc25a20

708. transport of 11-octadecenoyl carnitine into the mitochondrial matrix
   CoA + 11-octadecenoyl carnitine -> l-carnitine + cis-vaccenoyl CoA  (mitochondrion)
   Genes: Cpt2

709. acyl-CoA dehydrogenase (n-c18:1(n-7))
   FAD + cis-vaccenoyl CoA -> FADH2 + (2E,9Z)-octadecadienoyl-CoA(4-)  (mitochondrion)
   Genes: Acadm or Acadl or Acadvl or Acad9

710. acyl-coenzyme A thioesterase (n-C18:1CoA)
   h2o + cis-vaccenoyl CoA -> CoA + H+ + trans-vaccenate  (mitochondrion)
   Genes: Acot7 or Acot11 or Acot13 or Them4 or Them5

711. Beta oxidation fatty acid
   h2o + CoA + NAD+ + FAD + cis-vaccenoyl CoA -> acetyl-coa + H+ + NADH + FADH2 + 9e-hexadecenoyl coenzyme a  (mitochondrion)
   Genes: (Acadl or Acadvl) and Hadha and Hadhb

712. Beta oxidation fatty acid
   h2o + CoA + NAD+ + FAD + 9e-hexadecenoyl coenzyme a -> acetyl-coa + H+ + NADH + FADH2 + cis-7-tetradecenoyl-CoA  (mitochondrion)
   Genes: (Acadvl or Acadl) and Hadha and Hadhb

713. Fatty Acid Beta Oxidation (C18:1->C16:1), Mitochondrial
   h2o + CoA + NAD+ + FAD + cis-vaccenoyl CoA -> acetyl-coa + H+ + NADH + FADH2 + hexadec-2-enoyl-CoA  (mitochondrion)
   Genes: (Acadl or Acadvl) and Hadha and Hadhb

714. carnitine fatty-acyl transferase
   l-carnitine + pentadecanoyl coenzyme a <-> CoA + pendtadenoyl carnitine  (cytosol)
   Genes: Cpt1a or Cpt1b or Cpt1c

715. pentadecanoate transport into the mitochondria
   pendtadenoyl carnitine [cytosol] -> pendtadenoyl carnitine [mitochondrion]
   Genes: Slc25a20

716. pentadecanoate transport into the mitochondria
   CoA + pendtadenoyl carnitine -> l-carnitine + pentadecanoyl coenzyme a  (mitochondrion)
   Genes: Cpt2

717. Malonylcoa->Malonylcarnitine
   H+ + l-carnitine + malonyl coa c24h33n7o19p3s <-> CoA + Malonylcarnitine  (cytosol)
   Genes: Cpt1b or Cpt1a or Cpt1c or Cpt2

718. carnitine fatty-acyl transferase
   l-carnitine + rtotal2coa c <-> CoA + rtotal2crn  (cytosol)
   Genes: Cpt1c or Cpt1b or Cpt1a

719. R group transport into the mitochondria
   rtotal2crn [cytosol] -> rtotal2crn [mitochondrion]
   Genes: Slc25a20

720. R group transport into the mitochondria
   CoA + rtotal2crn -> l-carnitine + rtotal2coa  (mitochondrion)
   Genes: Cpt2

721. carnitine fatty-acyl transferase
   l-carnitine + rtotal3coa c <-> CoA + rtotal3crn c  (cytosol)
   Genes: Cpt1c or Cpt1b or Cpt1a

722. R group transport into the mitochondria
   rtotal3crn c [cytosol] -> rtotal3crn c [mitochondrion]
   Genes: Slc25a20

723. R group transport into the mitochondria
   CoA + rtotal3crn c -> l-carnitine + rtotal3coa c  (mitochondrion)
   Genes: Cpt2

724. carnitine fatty-acyl transferase
   rtotalcoa c + l-carnitine <-> CoA + rtotalcrn  (cytosol)
   Genes: Cpt1c or Cpt1b or Cpt1a

725. R group transport into the mitochondria
   rtotalcrn [cytosol] -> rtotalcrn [mitochondrion]
   Genes: Slc25a20

726. R group transport into the mitochondria
   CoA + rtotalcrn -> l-carnitine + rtotalcoa  (mitochondrion)
   Genes: Cpt2

727. carnitine O-palmitoyltransferase
   l-carnitine + stearidonyl coenzyme a <-> CoA + stearidonyl carnitine  (cytosol)
   Genes: Cpt1c or Cpt1b or Cpt1a

728. transport into the mitochondria (carnitine)
   stearidonyl carnitine [cytosol] -> stearidonyl carnitine [mitochondrion]
   Genes: Slc25a20

729. carnitine transferase
   CoA + stearidonyl carnitine -> l-carnitine + stearidonyl coenzyme a  (mitochondrion)
   Genes: Cpt2

730. carnitine O-palmitoyltransferase
   l-carnitine + tetracosapentaenoyl coenzyme a, n-3 <-> CoA + tetracosapentaenoyl carnitine 3  (cytosol)
   Genes: Cpt1c or Cpt1b or Cpt1a

731. transport into the mitochondria (carnitine)
   tetracosapentaenoyl carnitine 3 [cytosol] -> tetracosapentaenoyl carnitine 3 [mitochondrion]
   Genes: Slc25a20

732. carnitine transferase
   CoA + tetracosapentaenoyl carnitine 3 -> l-carnitine + tetracosapentaenoyl coenzyme a, n-3  (mitochondrion)
   Genes: Cpt2

733. carnitine O-palmitoyltransferase
   l-carnitine + tetracosapentaenoyl coenzyme a, n-6 <-> CoA + tetracosapentaenoyl carnitine 6  (cytosol)
   Genes: Cpt1c or Cpt1b or Cpt1a

734. transport into the mitochondria (carnitine)
   tetracosapentaenoyl carnitine 6 [cytosol] -> tetracosapentaenoyl carnitine 6 [mitochondrion]
   Genes: Slc25a20

735. carnitine transferase
   CoA + tetracosapentaenoyl carnitine 6 -> l-carnitine + tetracosapentaenoyl coenzyme a, n-6  (mitochondrion)
   Genes: Cpt2

736. acyl-CoA dehydrogenase (n-6,C24:5)
   FAD + tetracosapentaenoyl coenzyme a, n-6 -> FADH2 + (6Z,9Z,12Z,15Z)-tetracosahexaenoyl-CoA  (mitochondrion)
   Genes: Acadvl

737. 3-hydroxyacyl-CoA dehydratase (n-6,C24:5)
   h2o + (6Z,9Z,12Z,15Z)-tetracosahexaenoyl-CoA <-> (S)-3-hydroxy-(6Z,9Z,12Z,15Z,18Z)-tetracosapentaenoyl-CoA  (mitochondrion)
   Genes: Hadha

738. 3-hydroxyacyl-CoA dehydrogenase (n-6,C24:5)
   NAD+ + (S)-3-hydroxy-(6Z,9Z,12Z,15Z,18Z)-tetracosapentaenoyl-CoA -> H+ + NADH + (6Z,9Z,12Z,15Z,18Z)-3-oxotetracosapentaenoyl-CoA(4-)  (mitochondrion)
   Genes: Hadha

739. acetyl-CoA C-acyltransferase (n-6,C24:5)
   CoA + (6Z,9Z,12Z,15Z,18Z)-3-oxotetracosapentaenoyl-CoA(4-) -> acetyl-coa + docosa-4,7,10,13,16-pentaenoyl coenzyme a  (mitochondrion)
   Genes: Acaa2 or Hadhb

740. carnitine O-palmitoyltransferase
   l-carnitine + tetracosatetraenoyl coenzyme a <-> CoA + tetracosatetraenoyl carnitine  (cytosol)
   Genes: Cpt1c or Cpt1b or Cpt1a

741. transport into the mitochondria (carnitine)
   tetracosatetraenoyl carnitine [cytosol] -> tetracosatetraenoyl carnitine [mitochondrion]
   Genes: Slc25a20

742. carnitine transferase
   CoA + tetracosatetraenoyl carnitine -> l-carnitine + tetracosatetraenoyl coenzyme a  (mitochondrion)
   Genes: Cpt2

743. acyl-CoA dehydrogenase (n-6,C24:4)
   FAD + tetracosatetraenoyl coenzyme a -> FADH2 + 2-trans-9,12,15,18-all-cis-tetracosapentaenoyl-coa  (mitochondrion)
   Genes: Acadvl

744. 3-hydroxyacyl-CoA dehydratase (n-6,C24:4)
   h2o + 2-trans-9,12,15,18-all-cis-tetracosapentaenoyl-coa <-> 3(s)-hydroxy-tetracosa-12,15,18,21-all-cis-tetraenoyl-coa  (mitochondrion)
   Genes: Hadha

745. 3-hydroxyacyl-CoA dehydrogenase (n-6,C24:4)
   NAD+ + 3(s)-hydroxy-tetracosa-12,15,18,21-all-cis-tetraenoyl-coa -> H+ + NADH + 3-oxo-tetracosa-9,12,15,18-all-cis-tetraenoyl-coa  (mitochondrion)
   Genes: Hadha

746. acetyl-CoA C-acyltransferase (n-6,C24:4)
   CoA + 3-oxo-tetracosa-9,12,15,18-all-cis-tetraenoyl-coa -> acetyl-coa + adrenyl coenzyme a  (mitochondrion)
   Genes: Acaa2 or Hadhb

747. carnitine O-palmitoyltransferase
   l-carnitine + timnodonyl coenzyme a <-> CoA + O-timnodonyl-L-carnitine  (cytosol)
   Genes: Cpt1b or Cpt1a or Cpt1c or Cpt2

748. transport into the mitochondria (carnitine)
   O-timnodonyl-L-carnitine [cytosol] -> O-timnodonyl-L-carnitine [mitochondrion]
   Genes: Slc25a20

749. carnitine transferase
   CoA + O-timnodonyl-L-carnitine -> l-carnitine + timnodonyl coenzyme a  (mitochondrion)
   Genes: Cpt2

750. GapFill-R07933
   2 H+ [cytosol] + o2 [cytosol] + ferrocytochrome c [mitochondrion] + (9Z,12Z,15Z-Octadecatrienoyl) coenzyme A [cytosol] <-> 2 h2o [cytosol] + ferricytochrome c [mitochondrion] + stearidonyl coenzyme a [cytosol]
   Genes: Fads2

751. fatty-acid--CoA ligase
   atp c10h12n5o13p3 + CoA + stearidonic acid c18:4, n-3 <-> amp c10h12n5o7p + diphosphate + stearidonyl coenzyme a  (cytosol)
   Genes: Acsl1 or Acsl3 or Acsbg1 or Acsl4 or Acsl6 or LOC100772169 or Acsbg2 or Acsl5 or LOC100773414 or Slc27a3

752. acyl-CoA thioesterase (C18:4)
   h2o + stearidonyl coenzyme a -> H+ + CoA + stearidonic acid c18:4, n-3  (cytosol)
   Genes: Acot7 or Acot11 or Acot13 or LOC100773433

753. Long-Chain-Fatty-Acid---Coa Ligase
   atp c10h12n5o13p3 + 8 H+ + CoA + stearidonic acid c18:4, n-3 -> amp c10h12n5o7p + diphosphate + stearoyl-coa (n-c18:0coa)  (cytosol)
   Genes: Slc27a1 or Slc27a4 or Acsl4 or Acsl3 or Acsbg2 or Slc27a2 or Acsl1 or Acsl6 or Acsl5 or Acsbg1 or Slc27a3

754. acyl-CoA thioesterase (C18:32)
   h2o + (9Z,12Z,15Z-Octadecatrienoyl) coenzyme A -> H+ + CoA + alpha-linolenic acid, c18:3, n-3  (cytosol)
   Genes: Acot7 or Acot11 or Acot13 or LOC100773433

755. fatty-acid--CoA ligase, EC 6.2.1.3
   atp c10h12n5o13p3 + CoA + alpha-linolenic acid, c18:3, n-3 -> amp c10h12n5o7p + diphosphate + (9Z,12Z,15Z-Octadecatrienoyl) coenzyme A  (cytosol)
   Genes: Acsl1 or Acsl3 or Acsbg1 or Acsl4 or Acsl6 or LOC100772169 or Acsbg2 or Acsl5 or LOC100773414 or Slc27a3

756. HMR 2472
   H+ + o2 + NADPH + (9Z,12Z,15Z-Octadecatrienoyl) coenzyme A -> 2 h2o + NADP+ + stearidonyl coenzyme a  (cytosol)
   Genes: Fads2 or Fads1 or Fads3

757. Very-Long-Chain 3-Oxoacyl Coenzyme A Synthase
   H+ + (9Z,12Z,15Z-Octadecatrienoyl) coenzyme A + malonyl coa c24h33n7o19p3s -> co2 + CoA + 3-oxoeicosa-cis,cis,cis-11,14,17-trienoyl coenzyme a  (cytosol)
   Genes: Elovl5 or Elovl1 or Elovl4 or Elovl3 or Elovl7 or LOC100763438 or Elovl2

758. Very-Long-Chain 3-Oxoacyl Coenzyme A Reductase
   H+ + NADPH + 3-oxoeicosa-cis,cis,cis-11,14,17-trienoyl coenzyme a -> NADP+ + (3s)-hydroxy-eicosa-cis,cis,cis-11,14,17-trienoyl coenzyme a  (cytosol)
   Genes: Hsd17b12

759. Very-Long-Chain (3R)-3-Hydroxyacyl Coenzyme A Dehydratase
   (3s)-hydroxy-eicosa-cis,cis,cis-11,14,17-trienoyl coenzyme a -> h2o + trans,cis,cis,cis-2,11,14,17-eicosatetraenoyl coenzyme a  (cytosol)
   Genes: Hacd3 or Higd2a or Hacd1 or Hacd4 or Hacd2

760. Very-Long-Chain Enoyl Coenzyme A Reductase
   H+ + NADPH + trans,cis,cis,cis-2,11,14,17-eicosatetraenoyl coenzyme a -> NADP+ + 11z,14z,17z-eicosatrienoyl coenzyme a  (cytosol)
   Genes: Tecr or Tecrl

761. Long-Chain-Fatty-Acid Coenzyme A Ligase
   atp c10h12n5o13p3 + CoA + 11z,14z,17z-eicosatrienoic acid <-> amp c10h12n5o7p + diphosphate + 11z,14z,17z-eicosatrienoyl coenzyme a  (cytosol)
   Genes: Acsl4 or Acsbg1 or Acsl3 or Acsbg2 or Slc27a2 or Acsl1 or Acsl6 or Acsl5

762. Palmitoyl Coenzyme A Hydrolase
   h2o + 11z,14z,17z-eicosatrienoyl coenzyme a -> H+ + CoA + 11z,14z,17z-eicosatrienoic acid  (cytosol)
   Genes: LOC100753222 or LOC100753824 or Acot7 or Baat or LOC100756541 or Them5 or Them4 or LOC100772859 or LOC100773433 or LOC118238884

763. Very-Long-Chain 3-Oxoacyl Coenzyme A Synthase
   H+ + malonyl coa c24h33n7o19p3s + 11z,14z,17z-eicosatrienoyl coenzyme a -> co2 + CoA + 3-oxo-docosa-13,16,19-all-cis-trienoyl coenzyme a  (cytosol)
   Genes: Elovl5 or Elovl1 or Elovl4 or Elovl3 or Elovl7 or LOC100763438 or Elovl2

764. Very-Long-Chain 3-Oxoacyl Coenzyme A Reductase
   H+ + NADPH + 3-oxo-docosa-13,16,19-all-cis-trienoyl coenzyme a -> NADP+ + 3(s)-hydroxy-docosa-13,16,19-all-cis-trienoyl coenzyme a  (cytosol)
   Genes: Hsd17b12

765. Very-Long-Chain (3R)-3-Hydroxyacyl Coenzyme A Dehydratase
   3(s)-hydroxy-docosa-13,16,19-all-cis-trienoyl coenzyme a -> h2o + trans,cis,cis,cis-2,13,16,19-docosatetraenoyl coenzyme a  (cytosol)
   Genes: Hacd3 or Higd2a or Hacd1 or Hacd4 or Hacd2

Subsystem: FATTY ACID METABOLISM